Organism: Bos taurus
Category: Metabolic
Propagated by homology from PW026006

Reactions among these elements:
1. Dihydroxyacetone phosphate + NADH => Glycerol 3-phosphate + NAD; catalyst: Glycerol-3-phosphate dehydrogenase [NAD(+)], cytoplasmic (GPD1)
2. Docosadienoyl-CoA + Glycerol 3-phosphate => Coenzyme A + LysoPA(22:2(13Z,16Z)/0:0); catalyst: Glycerol-3-phosphate acyltransferase (GNPAT)
3. LysoPA(22:2(13Z,16Z)/0:0) + Arachidonyl-CoA => Coenzyme A + PA(22:2(13Z,16Z)/20:4(5Z,8Z,11Z,14Z)); catalyst: 1-Acyl-sn-glycerol-3-phosphate acyltransferase
4. PA(22:2(13Z,16Z)/20:4(5Z,8Z,11Z,14Z)) + Water => DG(22:2(13Z,16Z)/20:4(5Z,8Z,11Z,14Z)/0:0) + Phosphate; catalyst: Phosphatidate phosphatase
5. DG(22:2(13Z,16Z)/20:4(5Z,8Z,11Z,14Z)/0:0) + Osbondoyl-CoA => TG(22:2(13Z,16Z)/20:4(5Z,8Z,11Z,14Z)/22:5(4Z,7Z,10Z,13Z,16Z)) + Coenzyme A; catalyst: Diacylglycerol O-acyltransferase

Proteins:
Glycerol-3-phosphate dehydrogenase [NAD(+)], cytoplasmic (GPD1, Q5EA88)

Metabolites:
Arachidonyl-CoA; Coenzyme A; DG(22:2(13Z,16Z)/20:4(5Z,8Z,11Z,14Z)/0:0); Dihydroxyacetone phosphate; Docosadienoyl-CoA; Glycerol 3-phosphate; Hydrogen Ion; LysoPA(22:2(13Z,16Z)/0:0); NAD; NADH; Osbondoyl-CoA; PA(22:2(13Z,16Z)/20:4(5Z,8Z,11Z,14Z)); Phosphate; TG(22:2(13Z,16Z)/20:4(5Z,8Z,11Z,14Z)/22:5(4Z,7Z,10Z,13Z,16Z)); Water

Description:
A triglyceride (TG, triacylglycerol, TAG, or triacylglyceride) is an ester derived from glycerol and three fatty acids. Triglycerides are the main constituents of body fat in humans and other animals, as well as vegetable fat. They are also present in the blood to enable the bidirectional transference of adipose fat and blood glucose from the liver, and are a major component of human skin oils. (Wikipedia) De novo biosynthesis of triglycerides is also known as the phosphatidic acid pathway, and it is mainly associated with the liver and adipose tissue. All membrane-localized enzymes are coloured dark green in the image. First, dihydroxyacetone phosphate (or glycerone phosphate) from glycolysis is used by the cytosolic enzyme glycerol-3-phosphate dehydrogenase [NAD(+)] to synthesize sn-glycerol 3-phosphate. Second, the mitochondrial outer membrane enzyme glycerol-3-phosphate acyltransferase esterifies an acyl-group to the sn-1 position of sn-glycerol 3-phosphate to form 1-acyl-sn-glycerol 3-phosphate (lysophosphatidic acid or LPA). The next three steps are localized to the endoplasmic reticulum membrane. The enzyme 1-acyl-sn-glycerol-3-phosphate acyltransferase converts LPA into phosphatidic acid (1,2-diacyl-sn-glycerol 3-phosphate) by esterifying an acyl-group to the sn-2 position of the glycerol backbone. Next, magnesium-dependent phosphatidate phosphatase catalyzes the conversion of phosphatidic acid into diacylglycerol. Last, the enzyme diacylglycerol O-acyltransferase synthesizes triacylglycerol from diacylglycerol and a fatty acyl-CoA.

Pathway: De Novo Triacylglycerol Biosynthesis TG(22:2(13Z,16Z)/20:4(5Z,8Z,11Z,14Z)/22:5(4Z,7Z,10Z,13Z,16Z)) (PW159054)